One subsystem of AGORA2 Escherichia coli KTE31, a genome-scale metabolic model of Escherichia coli KTE31, version 2.01: 3 reactions and 6 genes.

reaction | equation | compartment | EC | gene rule | PMID
Superoxide Dismutase | 2 H+ + 2 superoxide => Hydrogen peroxide + O2 | cytosol | 1.15.1.1 | WES_RS00885 or WES_RS11275 or WES_RS11225 | -
hydrogen peroxide reductase (thioredoxin) | Hydrogen peroxide + Reduced thioredoxin => 2 H2O + Oxidized thioredoxin | cytosol | 1.11.1.7 | WES_RS20635 | -
Hydrogen-Peroxide:Hydrogen-Peroxide Oxidoreductase Ec:1.11.1.6 | 2 Hydrogen peroxide => 2 H2O + O2 | cytosol | 1.11.1.6 | WES_RS01080 or WES_RS11640 | -

Subsystem: ROS detoxification